Biosynthesis of various plant secondary metabolites - Listeria ivanovii subsp. ivanovii WSLC 3010
KEGG pathway lii00999
Organism: Listeria ivanovii subsp. ivanovii WSLC 3010 (Prokaryotes > Bacteria > Bacilli > Listeria)
Projected from a reference pathway through KEGG orthologs, so not all of it need apply to this organism.
Class: Metabolism > Biosynthesis of other secondary metabolites

[Reactions]
L-Methionine => S-Adenosyl-L-methionine. Orthophosphate + Diphosphate + S-Adenosyl-L-methionine <=> ATP + L-Methionine + H2O (R00177, EC 2.5.1.6). Catalysed by S-adenosylmethionine synthetase: JL52_08575.
cis-beta-D-Glucosyl-2-hydroxycinnamate => cis-2-Hydroxycinnamate. cis-beta-D-Glucosyl-2-hydroxycinnamate + H2O <=> cis-2-Hydroxycinnamate + D-Glucose (R04998, EC 3.2.1.21). Catalysed by beta-glucosidase: JL52_08225, JL52_09020; beta-glucosidase: JL52_01840.
3-Dehydroshikimate => 3,5-Dehydroshikimate. 3-Dehydroshikimate + NADP+ <=> 3,5-Dehydroshikimate + NADPH + H+ (R12885, EC 1.1.1.25). Catalysed by shikimate dehydrogenase: JL52_07590.
